Cardiolipin Biosynthesis CL(a-13:0/a-15:0/i-15:0/i-15:0)[rac] (SMP0590864)

Organism: Rattus norvegicus
Category: Metabolite Pathway / Metabolic
Propagated by homology from SMP0360552

Summary:
Cardiolipin (CL) is an important component of the inner mitochondrial membrane where it constitutes about 20% of the total lipid composition. It is essential for the optimal function of numerous enzymes that are involved in mitochondrial energy metabolism (Wikipedia). Cardiolipin biosynthesis occurs mainly in the mitochondria, but there also exists an alternative synthesis route for CDP-diacylglycerol that takes place in the endoplasmic reticulum. This second route may supplement this pathway. All membrane-localized enzymes are coloured dark green in the image. First, dihydroxyacetone phosphate (or glycerone phosphate) from glycolysis is used by the cytosolic enzyme glycerol-3-phosphate dehydrogenase [NAD(+)] to synthesize sn-glycerol 3-phosphate. Second, the mitochondrial outer membrane enzyme glycerol-3-phosphate acyltransferase esterifies an acyl-group to the sn-1 position of sn-glycerol 3-phosphate to form 1-acyl-sn-glycerol 3-phosphate (lysophosphatidic acid or LPA). Third, the enzyme 1-acyl-sn-glycerol-3-phosphate acyltransferase converts LPA into phosphatidic acid (PA or 1,2-diacyl-sn-glycerol 3-phosphate) by esterifying an acyl-group to the sn-2 position of the glycerol backbone. PA is then transferred to the inner mitochondrial membrane to continue cardiolipin synthesis. Fourth, magnesium-dependent phosphatidate cytidylyltransferase catalyzes the conversion of PA into CDP-diacylglycerol. Fifth, CDP-diacylglycerol--glycerol-3-phosphate 3-phosphatidyltransferase synthesizes phosphatidylglycerophosphate (PGP). Sixth, phosphatidylglycerophosphatase and protein-tyrosine phosphatase dephosphorylates PGP to form phosphatidylglycerol (PG). Last, cardiolipin synthase catalyzes the synthesis of cardiolipin by transferring a phosphatidyl group from a second CDP-diacylglycerol to PG. It requires a divalent metal cation cofactor.

References:
PMID 15057822, PMID 22673903, PMID 15489334, PMID 15632090